Citrate cycle (TCA cycle) in Nitrosococcus halophilus (strain Nc4)
Subsystem of Path2Models BMID000000141133, a genome-scale metabolic model of Nitrosococcus halophilus (strain Nc4). It holds 26 reactions and 44 genes.
The model assigns no subsystems; reactions are grouped by the KEGG pathway of their KEGG reaction, so a group may be only a fragment of its pathway. Arrows are two-way because the pipeline did not curate directions.

1. oxalosuccinate carboxy-lyase (2-oxoglutarate-forming) (MNXR5404_i), EC 1.1.1.41, 1.1.1.42, 4.1.1.-
   H(+) + oxalatosuccinate(3-) <-> CO(2) + 2-oxoglutarate  (intracellular)
   Genes: Nhal_2539

2. R00621 (MNXR59171_i), EC 1.2.4.2
   2 H(+) + 2-oxoglutarate + Thiamine diphosphate <-> CO(2) + 3-Carboxy-1-hydroxypropyl-ThPP  (intracellular)
   Genes: Nhal_0099 or Nhal_0100 or Nhal_0101 or Nhal_2782 or Nhal_2902 or Nhal_2948

3. R03316 (MNXR59473_i), EC 1.2.4.2
   [Dihydrolipoyllysine-residue succinyltransferase] S-succinyldihydrolipoyllysine + Thiamine diphosphate <-> 3-Carboxy-1-hydroxypropyl-ThPP + Enzyme N6-(lipoyl)lysine  (intracellular)
   Genes: Nhal_0099 or Nhal_0100 or Nhal_0101 or Nhal_2782 or Nhal_2902 or Nhal_2948

4. R03270 (MNXR59470_i), EC 1.2.4.1
   H(+) + [Dihydrolipoyllysine-residue acetyltransferase] S-acetyldihydrolipoyllysine + Thiamine diphosphate <-> 2-Hydroxyethyl-ThPP + Enzyme N6-(lipoyl)lysine  (intracellular)
   Genes: Nhal_1212 or Nhal_1213 or Nhal_2152 or Nhal_2153 or Nhal_2780 or Nhal_2781 or Nhal_2900 or Nhal_0101 or Nhal_1211 or Nhal_2154 or Nhal_2782 or Nhal_2901 or Nhal_2902 or Nhal_2948

5. pyruvate:thiamin diphosphate acetaldehydetransferase (decarboxylating) (MNXR59103_i), EC 1.2.4.1, 2.2.1.6, 4.1.1.1
   H(+) + H(+) + pyruvate + Thiamine diphosphate <-> CO(2) + 2-Hydroxyethyl-ThPP  (intracellular)
   Genes: Nhal_1212 or Nhal_1213 or Nhal_2152 or Nhal_2153 or Nhal_2780 or Nhal_2781 or Nhal_2900 or Nhal_0655 or Nhal_0656 or Nhal_1401 or Nhal_0101 or Nhal_1211 or Nhal_2154 or Nhal_2782 or Nhal_2901 or Nhal_2902 or Nhal_2948 or MetaCyc_GHH2_1237_MONOMER or MetaCyc_GHH2_2183_MONOMER or MetaCyc_GHH2_2818_MONOMER

6. pyruvate:ferredoxin 2-oxidoreductase (CoA-acetylating) (MNXR56605_i), EC 1.2.7.-, 1.2.7.1
   H(+) + CO(2) + reduced ferredoxin + acetyl-CoA(4-) <-> CoA + oxidized ferredoxin + pyruvate  (intracellular)
   Genes: Nhal_0101 or Nhal_1211 or Nhal_1212 or Nhal_1213 or Nhal_2152 or Nhal_2153 or Nhal_2154 or Nhal_2780 or Nhal_2781 or Nhal_2782 or Nhal_2900 or Nhal_2901 or Nhal_2902 or Nhal_2948

7. 2-oxoglutarate:ferredoxin oxidoreductase (decarboxylating) (MNXR3972_i), EC 1.2.7.3
   2 H(+) + CO(2) + 2 reduced ferredoxin + succinyl-CoA(5-) <-> CoA + 2 oxidized ferredoxin + 2-oxoglutarate  (intracellular)
   Genes: Nhal_0099 or Nhal_0100 or Nhal_0101 or Nhal_2782 or Nhal_2902 or Nhal_2948

8. Isocitrate:NAD+ oxidoreductase (decarboxylating) (MNXR31728_i), EC 1.1.1.286, 1.1.1.41
   NAD(+) + isocitrate(3-) <-> NADH(2-) + CO(2) + 2-oxoglutarate  (intracellular)
   Genes: Nhal_2539

9. ATP:oxaloacetate carboxy-lyase (transphosphorylating;phosphoenolpyruvate-forming) (MNXR4383_i), EC 4.1.1.49
   CO(2) + ADP + phosphoenolpyruvate <-> ATP + oxaloacetate  (intracellular)
   Genes: Nhal_2213 or Nhal_2483

10. acetyl-CoA:oxaloacetate C-acetyltransferase (thioester-hydrolysing) (MNXR1298_i), EC 2.3.3.1, 2.3.3.3, 4.1.3.7
   H2O + acetyl-CoA(4-) + oxaloacetate <-> H(+) + CoA + citrate  (intracellular)
   Genes: Nhal_0580 or MetaCyc_GHH2_588_MONOMER

11. citrate hydro-lyase (cis-aconitate-forming) (MNXR443_i), EC 4.2.1.3, 4.2.1.4
   H2O + cis-aconitate(3-) <-> citrate  (intracellular)
   Genes: Nhal_1482 or Nhal_2787 or MetaCyc_GHH2_1506_MONOMER or MetaCyc_GHH2_2825_MONOMER

12. acetyl-CoA:oxaloacetate C-acetyltransferase [(pro-S)-carboxymethyl-forming, ADP-phosphorylating] (MNXR389_i), EC 2.3.3.8, 4.1.3.6
   CoA + citrate + ATP <-> acetyl-CoA(4-) + oxaloacetate + ADP + phosphate  (intracellular)
   Genes: Nhal_0580

13. acetyl-CoA:enzyme N6-(dihydrolipoyl)lysine S-acetyltransferase (MNXR15075_i), EC 2.3.1.12
   dihydrolipoylprotein + acetyl-CoA(4-) <-> CoA + [Dihydrolipoyllysine-residue acetyltransferase] S-acetyldihydrolipoyllysine  (intracellular)
   Genes: Nhal_1211 or Nhal_2154 or Nhal_2901 or Nhal_0101 or Nhal_1212 or Nhal_1213 or Nhal_2152 or Nhal_2153 or Nhal_2780 or Nhal_2781 or Nhal_2782 or Nhal_2900 or Nhal_2902 or Nhal_2948

14. (S)-malate:NAD+ oxidoreductase (MNXR3464_i), EC 1.1.1.299, 1.1.1.37, 1.1.1.38
   H(+) + NADH(2-) + oxaloacetate <-> NAD(+) + (S)-malate  (intracellular)
   Genes: Nhal_0324 or MetaCyc_GHH2_328_MONOMER

15. (S)-malate hydro-lyase (fumarate-forming) (MNXR2338_i), EC 4.2.1.2
   H2O + fumarate(2-) <-> (S)-malate  (intracellular)
   Genes: Nhal_3131 or MetaCyc_GHH2_3173_MONOMER

16. enzyme N6-(dihydrolipoyl)lysine:NAD+ oxidoreductase (MNXR60456_i), EC 1.8.1.4
   H(+) + NADH(2-) + Enzyme N6-(lipoyl)lysine <-> dihydrolipoylprotein + NAD(+)  (intracellular)
   Genes: Nhal_0101 or Nhal_2782 or Nhal_2902 or Nhal_2948 or Nhal_0099 or Nhal_0100 or Nhal_1211 or Nhal_1212 or Nhal_1213 or Nhal_2152 or Nhal_2153 or Nhal_2154 or Nhal_2780 or Nhal_2781 or Nhal_2900 or Nhal_2901

17. succinyl-CoA:enzyme N6-(dihydrolipoyl)lysine S-succinyltransferase (MNXR15076_i), EC 2.3.1.61
   dihydrolipoylprotein + succinyl-CoA(5-) <-> CoA + [Dihydrolipoyllysine-residue succinyltransferase] S-succinyldihydrolipoyllysine  (intracellular)
   Genes: Nhal_0100 or Nhal_0099 or Nhal_0101 or Nhal_2782 or Nhal_2902 or Nhal_2948

18. Pyruvate:carbon-dioxide ligase (ADP-forming) (MNXR4112_i), EC 6.4.1.1
   pyruvate + ATP + bicarbonate <-> H(+) + oxaloacetate + ADP + phosphate  (intracellular)
   Genes: Nhal_2089 or Nhal_2090 or MetaCyc_GHH2_2121_MONOMER

19. GTP:oxaloacetate carboxy-lyase (adding GTP;phosphoenolpyruvate-forming) (MNXR55831_i), EC 4.1.1.32
   H(+) + oxaloacetate + GTP <-> CO(2) + GDP(2-) + phosphoenolpyruvate  (intracellular)
   Genes: Nhal_2213 or Nhal_2483

20. ITP:oxaloacetate carboxy-lyase (adding ITP; phosphoenolpyruvate-forming) (MNXR57656_i), EC 4.1.1.32, 4.1.1.49
   H(+) + CO(2) + phosphoenolpyruvate + IDP <-> ITP(3-) + oxaloacetate  (intracellular)
   Genes: Nhal_2213 or Nhal_2483

21. Succinate:CoA ligase (IDP-forming) (MNXR59181_i), EC 6.2.1.4
   H(+) + phosphate + IDP + succinyl-CoA(5-) <-> CoA + succinate(2-) + ITP(3-)  (intracellular)
   Genes: Nhal_0588 or Nhal_0589

22. Succinate:CoA ligase (ADP-forming) (MNXR4958_i), EC 6.2.1.4, 6.2.1.5
   ADP + phosphate + succinyl-CoA(5-) <-> CoA + succinate(2-) + ATP  (intracellular)
   Genes: Nhal_0588 or Nhal_0589

23. Succinate:CoA ligase (GDP-forming) (MNXR55927_i), EC 6.2.1.4
   H(+) + CoA + succinate(2-) + GTP <-> GDP(2-) + phosphate + succinyl-CoA(5-)  (intracellular)
   Genes: Nhal_0588 or Nhal_0589

24. Succinate:ubiquinone oxidoreductase (MNXR35686_i), EC 1.3.5.1
   succinate(2-) + Ubiquinone <-> Ubiquinol + fumarate(2-)  (intracellular)
   Genes: Nhal_0706 or Nhal_0707 or Nhal_0708 or Nhal_0709

25. Isocitrate:NADP+ oxidoreductase (MNXR35657_i), EC 1.1.1.42
   H(+) + oxalatosuccinate(3-) + NADPH <-> NADP(+) + isocitrate(3-)  (intracellular)
   Genes: Nhal_2539

26. isocitrate hydro-lyase (cis-aconitate-forming) (MNXR30609_i), EC 4.2.1.3
   H2O + cis-aconitate(3-) <-> isocitrate(3-)  (intracellular)
   Genes: Nhal_1482 or Nhal_2787